Nitrogen metabolism in Salmonella enterica subsp enterica serovar Stanley str 06 0538
Subsystem of AGORA2 Salmonella enterica subsp enterica serovar Stanley str 06 0538, a genome-scale metabolic model of Salmonella enterica subsp enterica serovar Stanley str 06 0538, version 2.01. It holds 4 reactions and 4 genes.

1. NADH:hydroxylamine oxidoreductase
   H2O + NAD+ + Ammonium <=> 2 H+ + Hydroxylamine + NADH  (cytosol)
   Genes: WP_023203818.1 or L096_RS0118510

2. nitric oxide dioxygenase, EC 1.14.12.17
   NADH + 2 Nitric oxide + 2 O2 => H+ + NAD+ + 2 Nitrate  (cytosol)
   Genes: 1328332.3.216_88.peg

3. nitric oxide dioxygenase, EC 1.14.12.17
   NADPH + 2 Nitric oxide + 2 O2 => H+ + NADP+ + 2 Nitrate  (cytosol)
   Genes: 1328332.3.216_88.peg

4. Ureidoglycolate hydrolase, EC 3.5.3.19
   H2O + 2 H+ + (-)-Ureidoglycolate => CO2 + glyoxylate + 2 Ammonium  (cytosol)
   Genes: L096_RS0105500

Genes: WP_023203818.1, L096_RS0118510, 1328332.3.216_88.peg, L096_RS0105500